blankName (saracardoso/Metabolic_Models): Transport reactions (part 18 of 21)
Organism: Homo sapiens
4034 reactions and 586 genes.

3391. Assumed Passive Diffusion into Extracellular Space (MAR11924)
   picolinic acid [cytosol] <=> picolinic acid [extracellular]

3392. Assumed Passive Diffusion into Extracellular Space (MAR11928)
   uroporphyrin I [cytosol] <=> uroporphyrin I [extracellular]

3393. Assumed Passive Diffusion into Extracellular Space (MAR11931)
   porphobilinogen [cytosol] <=> porphobilinogen [extracellular]

3394. Assumed Passive Diffusion into Extracellular Space (MAR11935)
   propane-1,2-diol [cytosol] <=> propane-1,2-diol [extracellular]

3395. Assumed Passive Diffusion into Extracellular Space (MAR11937)
   S-adenosylmethioninamine [cytosol] => S-adenosylmethioninamine [extracellular]
   Evidence: PMID 12031851 Closed in the default model.

3396. Assumed Passive Diffusion into Extracellular Space (MAR11939)
   L-xylulose [cytosol] <=> L-xylulose [extracellular]

3397. Assumed Passive Diffusion into Extracellular Space (MAR11941)
   D-xylulose [cytosol] <=> D-xylulose [extracellular]

3398. Assumed Passive Diffusion into Extracellular Space (MAR11943)
   D-gluconic acid [cytosol] <=> D-gluconic acid [extracellular]

3399. Assumed Passive Diffusion into Extracellular Space (MAR11944)
   malonic-dialdehyde [cytosol] <=> malonic-dialdehyde [extracellular]
   Evidence: PMID 7132582

3400. Assumed Passive Diffusion into Extracellular Space (MAR11950)
   imidazole-4-acetate [extracellular] <=> imidazole-4-acetate [cytosol]

3401. Passive Diffusion into Extracellular Space (MAR11958)
   sphinganine [extracellular] <=> sphinganine [cytosol]
   Evidence: PMID 16009329, 25133174

3402. MAR08737
   sphinganine [cytosol] <=> sphinganine [endoplasmic reticulum]

3403. Assumed Passive Diffusion into Extracellular Space (MAR11963)
   2-arachidonoylglycerol [cytosol] <=> 2-arachidonoylglycerol [extracellular]
   Evidence: PMID 16808043, 25817877

3404. Transport (ATP-Dependent) into Extracellular Space (MAR11968)
   12,13-hydroxyoctadec-9(z)-enoate [cytosol] + ATP [cytosol] + H2O [cytosol] => ADP [cytosol] + H+ [cytosol] + Pi [cytosol] + 12,13-hydroxyoctadec-9(z)-enoate [extracellular]
   Evidence: PMID 9831619, 5555776, 23104810

3405. Transport (ATP-Dependent) into Extracellular Space (MAR11970)
   9,10-hydroxyoctadec-12(Z)-enoate [cytosol] + ATP [cytosol] + H2O [cytosol] => ADP [cytosol] + H+ [cytosol] + Pi [cytosol] + 9,10-hydroxyoctadec-12(Z)-enoate [extracellular]
   Evidence: PMID 9831619, 5555776, 23104810

3406. Transport to Extracellular Space (MAR11973)
   fructose-1,6-bisphosphate [cytosol] <=> fructose-1,6-bisphosphate [extracellular]

3407. Transport of Cocaine (MAR11976)
   cocaine [extracellular] <=> cocaine [cytosol]

3408. Transport of Cocaine, Endoplasmic Reticulum (MAR11977)
   cocaine [cytosol] <=> cocaine [endoplasmic reticulum]

3409. Transport of 5-Amino-2-Oxopentanoic Acid, Peroxisome (MAR11980)
   5-amino-2-oxopentanoic acid [peroxisome] <=> 5-amino-2-oxopentanoic acid [cytosol]

3410. Transport of 5-Amino-2-Oxopentanoic Acid, Extracellular (MAR11979)
   5-amino-2-oxopentanoic acid [cytosol] <=> 5-amino-2-oxopentanoic acid [extracellular]

3411. Transport of Lanosterol, Endoplasmic Reticulum (MAR11981)
   lanosterol [endoplasmic reticulum] => lanosterol [cytosol] Closed in the default model.

3412. Transport of Lanosterol (MAR11972)
   lanosterol [cytosol] => lanosterol [extracellular]
   Evidence: PMID 10998465

3413. Dopamine 4-0-Sulfate Transport (Diffusion) (MAR12006)
   Dopamine 4-O-Sulphate [cytosol] => Dopamine 4-O-Sulphate [extracellular]
   Evidence: PMID 23826355

3414. Dopamine 4-O-Glucuronide Transport (MAR12008), EC 3.6.3.44
   ATP [cytosol] + H2O [cytosol] + Dopamine-4-O-Glucuronide [cytosol] => ADP [cytosol] + H+ [cytosol] + Pi [cytosol] + Dopamine-4-O-Glucuronide [extracellular]
   Genes: ABCC1 Closed in the default model.

3415. Dopamine 3-O-Glucuronide Transport (MAR12010), EC 3.6.3.44
   ATP [cytosol] + H2O [cytosol] + Dopamine-3-O-Glucuronide [cytosol] => ADP [cytosol] + H+ [cytosol] + Pi [cytosol] + Dopamine-3-O-Glucuronide [extracellular]
   Genes: ABCC1
   Evidence: PMID 8640791 Closed in the default model.

3416. Transport of 5-S-Glutathionyl-L-Dopa (MAR12013), EC 3.6.3.44
   5-S-glutathionyl-L-dopa [cytosol] + ATP [cytosol] + H2O [cytosol] => ADP [cytosol] + H+ [cytosol] + Pi [cytosol] + 5-S-glutathionyl-L-dopa [extracellular]
   Genes: RALBP1 or ABCC1
   Evidence: PMID 9164836 Closed in the default model.

3417. Transport of 5-S-Cysteinyldopa (MAR12016)
   5-S-cysteinyldopa [cytosol] => 5-S-cysteinyldopa [extracellular] Closed in the default model.

3418. Transport of 4-S-Glutathionyl-5, 6-Dihydroxyindoline (MAR12025)
   ATP [cytosol] + H2O [cytosol] + 4-S-Glutathionyl-5,6-Dihydroxyindoline [cytosol] => ADP [cytosol] + H+ [cytosol] + Pi [cytosol] + 4-S-Glutathionyl-5,6-Dihydroxyindoline [extracellular] Closed in the default model.

3419. Transport of 5-S-Cysteinyldopamine (MAR12027)
   5-S-Cysteinyldopamine [cytosol] => 5-S-Cysteinyldopamine [extracellular] Closed in the default model.

3420. Transport of 5-S-Glutathionyl-Dopamine (MAR12029), EC 3.6.3.44
   5-S-glutathionyl-dopamine [cytosol] + ATP [cytosol] + H2O [cytosol] => ADP [cytosol] + H+ [cytosol] + Pi [cytosol] + 5-S-glutathionyl-dopamine [extracellular]
   Genes: RALBP1 or ABCC1 Closed in the default model.

3421. Transport of 6, 7-Dihydroxy-1, 2, 3, 4-Tetrahydroisoquinoline (MAR12031)
   6,7-dihydroxy-1,2,3,4-tetrahydroisoquinoline [cytosol] => 6,7-dihydroxy-1,2,3,4-tetrahydroisoquinoline [extracellular]
   Evidence: PMID 8420138 Closed in the default model.

3422. Transport of 6, 7-Dihydroxy-1, 2, 3, 4-Tetrahydroisoquinoline (MAR12033)
   1,2-dehydrosalsolinol [cytosol] => 1,2-dehydrosalsolinol [extracellular]
   Evidence: PMID 8420138 Closed in the default model.

3423. Ganglioside Ga1 (Asialo Gm1) Endocytosis (MAR12045)
   GA1 [extracellular] => GA1 [lysosome]

3424. Lactosylceramide Endocytosis (MAR12048)
   Galactosyl Glucosyl Ceramide [extracellular] => Galactosyl Glucosyl Ceramide [Golgi apparatus] Closed in the default model.

3425. Lactosylceramide Endocytosis (MAR12049)
   Galactosyl Glucosyl Ceramide [extracellular] => Galactosyl Glucosyl Ceramide [lysosome] Closed in the default model.

3426. Ganglioside Gd3 Endocytosis (MAR12051)
   GD3 [extracellular] => GD3 [Golgi apparatus]

3427. Ganglioside Gd3 Endocytosis (MAR12052)
   GD3 [extracellular] => GD3 [lysosome] Closed in the default model.

3428. Transport of Gd3, Lysosomal (MAR12122)
   GD3 [lysosome] => GD3 [cytosol]

3429. Ganglioside Gm1 Endocytosis (MAR12058)
   Ganglioside Gm1 [extracellular] => Ganglioside Gm1 [lysosome] Closed in the default model.

3430. Ganglioside Gm2 Endocytosis (MAR12059)
   GM2 [extracellular] => GM2 [Golgi apparatus]

3431. Ganglioside Gm2 Endocytosis (MAR12060)
   GM2 [extracellular] => GM2 [lysosome]

3432. Omega Hydroxy Testosterone Transport (MAR12090)
   19-hydroxytestosterone [cytosol] => 19-hydroxytestosterone [endoplasmic reticulum] Closed in the default model.

3433. UDPgalactose Transport (Nuclear) (MAR12091)
   UDP-galactose [cytosol] => UDP-galactose [nucleus] Closed in the default model.

3434. UDPgalactose Transport, Endoplasmatic Reticulum (MAR12092)
   UDP-galactose [cytosol] => UDP-galactose [endoplasmic reticulum] Closed in the default model.

3435. Fatty Acid Intracellular Transport, Mitochondrial (MAR12093)
   (9Z,12Z,15Z,18Z)-tetracosatetraenoyl-CoA [cytosol] <=> (9Z,12Z,15Z,18Z)-tetracosatetraenoyl-CoA [mitochondria]

3436. Fatty Acid Intracellular Transport, Mitochondrial (MAR12094)
   (6Z,9Z,12Z,15Z,18Z)-tetracosapentaenoyl-CoA [cytosol] <=> (6Z,9Z,12Z,15Z,18Z)-tetracosapentaenoyl-CoA [mitochondria]

3437. Fatty Acid Intracellular Transport, Mitochondrial (MAR12095)
   (9Z,12Z,15Z,18Z,21Z)-tetracosapentaenoyl-CoA [cytosol] <=> (9Z,12Z,15Z,18Z,21Z)-tetracosapentaenoyl-CoA [mitochondria]

3438. Transport of 3, 4-Dihydroxyphenylethanol via Passive Diffusion (MAR12113)
   3,4-Dihydroxyphenylethanol [extracellular] <=> 3,4-Dihydroxyphenylethanol [cytosol]

3439. Galactocerebroside Intracellular Transport (MAR12115)
   D-galactosyl-N-acylsphingosine [cytosol] <=> D-galactosyl-N-acylsphingosine [endoplasmic reticulum]

3440. Galactocerebroside Intracellular Transport (MAR12116)
   D-galactosyl-N-acylsphingosine [cytosol] => D-galactosyl-N-acylsphingosine [nucleus] Closed in the default model.

3441. Ceramide Transport Protei (MAR12117)
   ceramide pool [cytosol] => ceramide pool [nucleus] Closed in the default model.

3442. Transport of Gd1A (MAR12118)
   GD1a [Golgi apparatus] => GD1a [cytosol] Closed in the default model.

3443. ADP/ATP Transporter, Golgi (MAR12120)
   ADP [Golgi apparatus] + ATP [cytosol] => ADP [cytosol] + ATP [Golgi apparatus]

3444. Transport of Gd1B (MAR12121)
   GD1b [cytosol] <=> GD1b [lysosome]

3445. Adenosine 3', 5'-Bisphosphate Lysosome Transport (MAR12124)
   PAP [lysosome] => PAP [cytosol] Closed in the default model.

3446. Glucuronidated bile acid excretion (CA-24G) (MAR12169)
   ATP [cytosol] + H2O [cytosol] + Cholic acid-24glucuronide, CA-24G [cytosol] => ADP [cytosol] + H+ [cytosol] + Pi [cytosol] + Cholic acid-24glucuronide, CA-24G [extracellular]
   Genes: ABCC2 or ABCC3 or ABCG2
   Evidence: PMID 10529008, 25210150 Closed in the default model.

3447. Glucuronidated Compound Transport (CA-24G) (MAR12170)
   Cholic acid-24glucuronide, CA-24G [cytosol] => Cholic acid-24glucuronide, CA-24G [endoplasmic reticulum] Closed in the default model.

3448. Glucuronidated bile acid excretion (CDCA-24G) (MAR12176)
   ATP [cytosol] + H2O [cytosol] + Chenodeoxycholic acid-24glucuronide, CDCA-24G [cytosol] => ADP [cytosol] + H+ [cytosol] + Pi [cytosol] + Chenodeoxycholic acid-24glucuronide, CDCA-24G [extracellular]
   Genes: ABCC2 or ABCB11 or ABCC3 or ABCG2
   Evidence: PMID 10529008, 25210150 Closed in the default model.

3449. Glucuronidated Compound Transport (CDCA-24G) (MAR12177)
   Chenodeoxycholic acid-24glucuronide, CDCA-24G [cytosol] => Chenodeoxycholic acid-24glucuronide, CDCA-24G [endoplasmic reticulum] Closed in the default model.

3450. Glucuronidated bile acid excretion (CDCA-3G) (MAR12180)
   ATP [cytosol] + H2O [cytosol] + Chenodeoxycholic acid-3glucuronide, CDCA-3G [cytosol] => ADP [cytosol] + H+ [cytosol] + Pi [cytosol] + Chenodeoxycholic acid-3glucuronide, CDCA-3G [extracellular]
   Genes: ABCC2 or ABCB11 or ABCC3 or ABCG2
   Evidence: PMID 10529008, 25210150 Closed in the default model.

3451. Glucuronidated Compound Transport (CDCA-3G) (MAR12181)
   Chenodeoxycholic acid-3glucuronide, CDCA-3G [cytosol] => Chenodeoxycholic acid-3glucuronide, CDCA-3G [endoplasmic reticulum] Closed in the default model.

3452. Glucuronidated bile acid excretion (DCA-24g) (MAR12189)
   ATP [cytosol] + H2O [cytosol] + Deoxycholic acid-24glucuronide, CDA-24G [cytosol] => ADP [cytosol] + H+ [cytosol] + Pi [cytosol] + Deoxycholic acid-24glucuronide, CDA-24G [extracellular]
   Genes: ABCC2 or ABCB11 or ABCC3 or ABCG2
   Evidence: PMID 10529008, 25210150 Closed in the default model.

3453. Glucuronidated Compound Transport (DCA-24g) (MAR12190)
   Deoxycholic acid-24glucuronide, CDA-24G [cytosol] => Deoxycholic acid-24glucuronide, CDA-24G [endoplasmic reticulum] Closed in the default model.

3454. Glucuronidated bile acid excretion (DCA-3G) (MAR12193)
   ATP [cytosol] + H2O [cytosol] + Deoxycholic acid-3glucuronide, CDA-3G [cytosol] => ADP [cytosol] + H+ [cytosol] + Pi [cytosol] + Deoxycholic acid-3glucuronide, CDA-3G [extracellular]
   Genes: ABCC2 or ABCB11 or ABCC3 or ABCG2
   Evidence: PMID 10529008, 25210150 Closed in the default model.

3455. Glucuronidated Compound Transport (DCA-3G) (MAR12194)
   Deoxycholic acid-3glucuronide, CDA-3G [cytosol] => Deoxycholic acid-3glucuronide, CDA-3G [endoplasmic reticulum] Closed in the default model.

3456. Glucuronidated bile acid excretion (HCA-24G) (MAR12248)
   ATP [cytosol] + H2O [cytosol] + Hyocholic acid-24glucuronide, HCA-24G [cytosol] => ADP [cytosol] + H+ [cytosol] + Pi [cytosol] + Hyocholic acid-24glucuronide, HCA-24G [extracellular]
   Genes: ABCC2 or ABCB11 or ABCC3 or ABCG2
   Evidence: PMID 10529008, 25210150 Closed in the default model.

3457. Glucuronidated Compound Transport (HCA-24G) (MAR12249)
   Hyocholic acid-24glucuronide, HCA-24G [cytosol] => Hyocholic acid-24glucuronide, HCA-24G [endoplasmic reticulum] Closed in the default model.

3458. Glucuronidated bile acid excretion (HCA-6G) (MAR12252)
   ATP [cytosol] + H2O [cytosol] + Hyocholic acid-6glucuronide, HCA-6G [cytosol] => ADP [cytosol] + H+ [cytosol] + Pi [cytosol] + Hyocholic acid-6glucuronide, HCA-6G [extracellular]
   Genes: ABCC2 or ABCB11 or ABCC3 or ABCG2
   Evidence: PMID 10529008, 25210150 Closed in the default model.

3459. Glucuronidated Compound Transport (HCA-6G) (MAR12253)
   Hyocholic acid-6glucuronide, HCA-6G [cytosol] => Hyocholic acid-6glucuronide, HCA-6G [endoplasmic reticulum] Closed in the default model.

3460. Glucuronidated bile acid excretion (HDCA-24G) (MAR12256)
   ATP [cytosol] + H2O [cytosol] + Hyodeoxycholic acid-24glucuronide, HDCA-24G [cytosol] => ADP [cytosol] + H+ [cytosol] + Pi [cytosol] + Hyodeoxycholic acid-24glucuronide, HDCA-24G [extracellular]
   Genes: ABCC2 or ABCB11 or ABCC3 or ABCG2
   Evidence: PMID 10529008, 25210150 Closed in the default model.

3461. Glucuronidated Compound Transport (HDCA-24G) (MAR12257)
   Hyodeoxycholic acid-24glucuronide, HDCA-24G [cytosol] => Hyodeoxycholic acid-24glucuronide, HDCA-24G [endoplasmic reticulum] Closed in the default model.

3462. Glucuronidated bile acid excretion (HDCA-6G) (MAR12260)
   ATP [cytosol] + H2O [cytosol] + Hyodeoxycholic acid-6glucuronide, HDCA-6G [cytosol] => ADP [cytosol] + H+ [cytosol] + Pi [cytosol] + Hyodeoxycholic acid-6glucuronide, HDCA-6G [extracellular]
   Genes: ABCC2 or ABCB11 or ABCC3 or ABCG2
   Evidence: PMID 10529008, 25210150 Closed in the default model.

3463. Glucuronidated Compound Transport (HDCA-6G) (MAR12261)
   Hyodeoxycholic acid-6glucuronide, HDCA-6G [cytosol] => Hyodeoxycholic acid-6glucuronide, HDCA-6G [endoplasmic reticulum] Closed in the default model.

3464. Glucuronidated bile acid excretion (LCA-24G) (MAR12274)
   ATP [cytosol] + H2O [cytosol] + Lithocholic acid-24glucuronide, CDCA-24G [cytosol] => ADP [cytosol] + H+ [cytosol] + Pi [cytosol] + Lithocholic acid-24glucuronide, CDCA-24G [extracellular]
   Genes: ABCC2 or ABCB11 or ABCC3 or ABCG2
   Evidence: PMID 10529008, 25210150 Closed in the default model.

3465. Glucuronidated Compound Transport (LCA-24G) (MAR12275)
   Lithocholic acid-24glucuronide, CDCA-24G [cytosol] => Lithocholic acid-24glucuronide, CDCA-24G [endoplasmic reticulum] Closed in the default model.

3466. Glucuronidated bile acid excretion (LCA-3G) (MAR12278)
   ATP [cytosol] + H2O [cytosol] + Lithocholic acid-3glucuronide, CDCA-3G [cytosol] => ADP [cytosol] + H+ [cytosol] + Pi [cytosol] + Lithocholic acid-3glucuronide, CDCA-3G [extracellular]
   Genes: ABCC2 or ABCB11 or ABCC3 or ABCG2
   Evidence: PMID 10529008, 25210150 Closed in the default model.

3467. Glucuronidated Compound Transport (LCA-3G) (MAR12279)
   Lithocholic acid-3glucuronide, CDCA-3G [cytosol] => Lithocholic acid-3glucuronide, CDCA-3G [endoplasmic reticulum] Closed in the default model.

3468. Bile salt transport (hyodeoxycholic acid) (MAR12283)
   hyodeoxycholate [cytosol] => hyodeoxycholate [endoplasmic reticulum]
   Evidence: PMID 15975683 Closed in the default model.

3469. 1A25HVITD2tm (MAR13029)
   1-alpha,25-dihydroxyvitamin D2 [mitochondria] => 1-alpha,25-dihydroxyvitamin D2 [cytosol] Closed in the default model.

3470. 1A25HVITD2t (MAR13028)
   1-alpha,25-dihydroxyvitamin D2 [cytosol] => 1-alpha,25-dihydroxyvitamin D2 [extracellular] Closed in the default model.

3471. Htmi (MAR13080)
   H+ [inner mitochondria] => H+ [mitochondria]
   Genes: SLC25A14 or UCP1 or SLC25A27 or UCP3 or UCP2 Closed in the default model.

3472. MAR10023
   biomass [cytosol] => biomass [extracellular]

3473. acyl-CoA pool transport (Cytosol to Peroxisome) (MAR10040)
   acyl-CoA pool [cytosol] <=> acyl-CoA pool [peroxisome]

3474. TAG-chylomicron pool transport (Cytosol to Extracellular) (MAR10042)
   TAG-chylomicron pool [cytosol] => TAG-chylomicron pool [extracellular] Closed in the default model.

3475. TAG-chylomicron pool transport (Cytosol to Lysosome) (MAR10043)
   TAG-chylomicron pool [cytosol] => TAG-chylomicron pool [lysosome] Closed in the default model.

3476. 1,2-diacylglycerol-LD-PC pool transport(Cytosol to Golgi apparatus) (MAR10044)
   1,2-diacylglycerol-LD-PC pool [cytosol] <=> 1,2-diacylglycerol-LD-PC pool [Golgi apparatus]

3477. 1,2-diacylglycerol-LD-PC pool transport(Cytosol to Nucleus) (MAR10045)
   1,2-diacylglycerol-LD-PC pool [cytosol] <=> 1,2-diacylglycerol-LD-PC pool [nucleus]

3478. 1,2-diacylglycerol-LD-PC pool transport(Cytosol to Extracellular) (MAR10046)
   1,2-diacylglycerol-LD-PC pool [cytosol] => 1,2-diacylglycerol-LD-PC pool [extracellular] Closed in the default model.

3479. 1,2-diacylglycerol-LD-PI pool transport(Cytosol to Extracellular) (MAR10048)
   1,2-diacylglycerol-LD-PI pool [cytosol] => 1,2-diacylglycerol-LD-PI pool [nucleus] Closed in the default model.

3480. CDP-diacylglycerol-CL pool transport(Cytosol to Mitochondria) (MAR10049)
   CDP-diacylglycerol-CL pool [cytosol] <=> CDP-diacylglycerol-CL pool [mitochondria]

3481. fatty acid-chylomicron pool transport(Cytosol to Extracellular) (MAR10050)
   fatty acid-chylomicron pool [cytosol] => fatty acid-chylomicron pool [extracellular] Closed in the default model.

3482. fatty acid-VLDL pool transport(Cytosol to Extracellular) (MAR10051)
   fatty acid-VLDL pool [cytosol] => fatty acid-VLDL pool [extracellular] Closed in the default model.

3483. phosphatidate-LD-PI pool transport(Cytosol to Mitochondria) (MAR10053)
   phosphatidate-LD-PI pool [cytosol] <=> phosphatidate-LD-PI pool [mitochondria]

3484. phosphatidate-LD-PI pool transport(Cytosol to Endoplasmic reticulum) (MAR10054)
   phosphatidate-LD-PI pool [cytosol] => phosphatidate-LD-PI pool [endoplasmic reticulum] Closed in the default model.

3485. protein transport (Cytosol to Endoplasmic reticulum) (MAR10058)
   [protein] [cytosol] <=> [protein] [endoplasmic reticulum]

3486. N-formyl-L-glutamate transport (Cytosol to Extracellular) (MAR10059)
   N-formyl-L-glutamate [cytosol] => N-formyl-L-glutamate [extracellular] Closed in the default model.

3487. MAR10100
   ATP [cytosol] + H2O [cytosol] + taurodehydrocholic acid [cytosol] => ADP [cytosol] + H+ [cytosol] + Pi [cytosol] + taurodehydrocholic acid [extracellular]
   Genes: ABCB11 or ABCC3
   Evidence: PMID 17404808, 19498215 Closed in the default model.

3488. MAR10101
   ATP [cytosol] + H2O [cytosol] + taurohyocholic acid [cytosol] => ADP [cytosol] + H+ [cytosol] + Pi [cytosol] + taurohyocholic acid [extracellular]
   Genes: ABCB11 or ABCC3
   Evidence: PMID 17404808, 19498215 Closed in the default model.

3489. MAR10102
   ATP [cytosol] + H2O [cytosol] + glycohyocholic acid [cytosol] => ADP [cytosol] + H+ [cytosol] + Pi [cytosol] + glycohyocholic acid [extracellular]
   Genes: ABCB11 or ABCC3
   Evidence: PMID 17404808, 19498215 Closed in the default model.

3490. MAR10109
   ATP [cytosol] + H2O [cytosol] + glycodehydrocholic acid [cytosol] => ADP [cytosol] + H+ [cytosol] + Pi [cytosol] + glycodehydrocholic acid [extracellular]
   Genes: ABCB11 or ABCC3
   Evidence: PMID 17404808, 19498215 Closed in the default model.

3491. MAR10117
   ATP [cytosol] + H2O [cytosol] + tauro-omega-muricholic acid [cytosol] => ADP [cytosol] + H+ [cytosol] + Pi [cytosol] + tauro-omega-muricholic acid [extracellular]
   Genes: ABCB11 or ABCC3
   Evidence: PMID 17404808, 19498215 Closed in the default model.

3492. MAR10126
   ATP [cytosol] + H2O [cytosol] + glycohyodeoxycholic acid [cytosol] => ADP [cytosol] + H+ [cytosol] + Pi [cytosol] + glycohyodeoxycholic acid [extracellular]
   Genes: ABCB11 or ABCC3
   Evidence: PMID 17404808, 19498215 Closed in the default model.

3493. MAR00025
   activation-ppara [nucleus] => activation-ppara [cytosol]
   Genes: ME1 or TRIB3 or SULT2A1 or HMGCS1 or G0S2 or SLC27A1 or GLIPR1 or RGL1 or TNFRSF21 or TIAM2 or PLIN2 or NPAS2 or TXNRD1
   Evidence: PMID 12505311, 14999402, 19710929, 17604218, 16476485, 18288277, 16503871, 10529898, 11330046 Closed in the default model.

3494. MAR00030
   activation-ppara [cytosol] => activation-ppara [nucleus]
   Genes: PDK4 or ABCB4 or FAS or SREBF1 or SCD or PLTP or SULT2A1 or CBX1 or CPT1A or APOA5 or EHHADH or ACADM or APOA1 or SLC27A1 or HMGCS2 or FADS2 or CD36 or MTTP or PLIN2 or FADS1 or ACSL1 or UGT2B4 or CPT2 or APOA2 or ACOX1 or FABP1 or ABCA1 or PLIN1 or PEX11A or SLC27A4 or GPD1 or ANGPTL4 or FASN or LPL or CIDEA or PNPLA2 or DGAT1 or PDIA2 or CYP4A11 or ACACA
   Evidence: PMID 12505311, 14999402, 19710929, 17604218, 16476485, 18288277, 16503871, 10529898, 11330046 Closed in the default model.

3495. MAR01592
   7alpha,12alpha-dihydroxycholest-4-en-3-one [endoplasmic reticulum] + ATP [endoplasmic reticulum] + H2O [endoplasmic reticulum] => 7alpha,12alpha-dihydroxycholest-4-en-3-one [cytosol] + ADP [endoplasmic reticulum] + H+ [endoplasmic reticulum] + Pi [endoplasmic reticulum]
   Evidence: PMID 12543708 Closed in the default model.

3496. MAR01593
   7alpha,12alpha-dihydroxycholest-4-en-3-one [cytosol] => 7alpha,12alpha-dihydroxycholest-4-en-3-one [endoplasmic reticulum]
   Evidence: PMID 12543708 Closed in the default model.

3497. Transport of 7Alpha, 12Alpha-Dihydroxycholest-4-En-3-One, Active Transport (MAR11386)
   7alpha,12alpha-dihydroxycholest-4-en-3-one [cytosol] + ATP [cytosol] + H2O [cytosol] => ADP [cytosol] + H+ [cytosol] + Pi [cytosol] + 7alpha,12alpha-dihydroxycholest-4-en-3-one [extracellular]
   Genes: ABCB11 or ABCC3 or ABCC11
   Evidence: PMID 19498215 Closed in the default model.

3498. MAR09581
   guanidine [cytosol] => guanidine [extracellular]
   Genes: SLC22A3 or SLC22A1 Closed in the default model.

3499. MAR09582
   guanidine [extracellular] + H+ [extracellular] => guanidine [cytosol] + H+ [cytosol]
   Genes: SLC47A1 or SLC47A2 Closed in the default model.

3500. MAR09583
   metformin [cytosol] => metformin [extracellular]
   Genes: SLC22A2 or SLC22A1 Closed in the default model.

3501. MAR09584
   H+ [extracellular] + metformin [extracellular] => H+ [cytosol] + metformin [cytosol]
   Genes: SLC47A1 or SLC47A2 Closed in the default model.

3502. MAR00018
   cholesterol [cytosol] => cholesterol [extracellular]
   Genes: NPC1L1 Closed in the default model.

3503. MAR00019
   cholesterol-ester pool [extracellular] => cholesterol-ester pool [lysosome]
   Genes: SCARB1

3504. MAR03597
   cholesterol-ester pool [lysosome] => cholesterol-ester pool [endoplasmic reticulum] Closed in the default model.

3505. MAR00020
   cholesterol-ester pool [cytosol] <=> cholesterol-ester pool [endoplasmic reticulum]

3506. MAR00444
   glycerol [cytosol] => glycerol [extracellular]
   Genes: AQP7 or AQP3 or AQP7B
   Evidence: PMID 9124577 Closed in the default model.

3507. Water And Glycerol Transport by Aqp (MAR09890)
   glycerol [extracellular] + H2O [extracellular] <=> glycerol [cytosol] + H2O [cytosol]
   Genes: AQP9 or AQP10 or AQP7 or AQP3

3508. MAR00446
   glycerol [cytosol] => glycerol [mitochondria]
   Evidence: PMID 9124577 Closed in the default model.

3509. MAR00469
   ATP [cytosol] + H2O [cytosol] + PE-LD pool [cytosol] => ADP [cytosol] + H+ [cytosol] + PE-LD pool [extracellular] + Pi [cytosol]
   Evidence: PMID 12663868, 16622704, 17404808 Closed in the default model.

3510. Phosphatidylethanolamine Flippase (MAR01594), EC 3.6.3.1
   ATP [cytosol] + H2O [cytosol] + PE-LD pool [extracellular] => ADP [cytosol] + H+ [cytosol] + PE-LD pool [cytosol] + Pi [cytosol]
   Genes: ABCB4 or ATP8A1 or ATP10A
   Evidence: PMID 10198212, 10856717, 11353404 Closed in the default model.

3511. MAR08528
   PE-LD pool [cytosol] => PE-LD pool [mitochondria] Closed in the default model.

3512. MAR00464
   PE-LD pool [cytosol] => PE-LD pool [endoplasmic reticulum] Closed in the default model.

3513. Phosphatidylethanolamine Flippase (MAR01596), EC 3.6.3.1
   ATP [cytosol] + H2O [cytosol] + PE-LD pool [cytosol] => ADP [cytosol] + H+ [cytosol] + PE-LD pool [mitochondria] + Pi [cytosol]
   Genes: ATP8A1 or ATP10A
   Evidence: PMID 10198212, 10856717, 11353404 Closed in the default model.

3514. Phosphatidylethanolamine Transport (MAR01601), EC 2.3.1.12
   PE-LD pool [extracellular] => PE-LD pool [cytosol]
   Evidence: PMID 11591435, 12814641, 15599942, 1679347, 7487879, 8188243 Closed in the default model.

3515. MAR01910
   ATP [endoplasmic reticulum] + cholesterol [endoplasmic reticulum] + H2O [endoplasmic reticulum] => ADP [endoplasmic reticulum] + cholesterol [cytosol] + H+ [endoplasmic reticulum] + Pi [endoplasmic reticulum]
   Evidence: PMID 15209530 Closed in the default model.

3516. MAR01911
   ATP [cytosol] + cholesterol [cytosol] + H2O [cytosol] => ADP [cytosol] + cholesterol [extracellular] + H+ [cytosol] + Pi [cytosol]
   Genes: (ABCG5 and ABCG8) or ABCA1 or ABCG1
   Evidence: PMID 12663868, 16622704, 17404808 Closed in the default model.

3517. MAR01919, EC 2.8.2.2
   cholesterol + PAPS => cholesterol-sulfate + H+ + PAP  (cytosol)
   Genes: SULT2B1 or SULT1A3

3518. MAR07949
   cholesterol-sulfate [cytosol] => cholesterol-sulfate [endoplasmic reticulum] Closed in the default model.

3519. Transport of Cholesterol Sulfate, Extracellular Space, within Lipoproteins (MAR11888)
   cholesterol-sulfate [cytosol] => cholesterol-sulfate [extracellular]
   Evidence: PMID 10998465

3520. MAR01915
   cholesterol [cytosol] => cholesterol [mitochondria] Closed in the default model.

3521. MAR05046
   cholesterol [lysosome] <=> cholesterol [mitochondria]
   Genes: STARD3

3522. Cholesterol Intracellular Transport (MAR00123)
   cholesterol [endoplasmic reticulum] <=> cholesterol [mitochondria]
   Evidence: PMID 12370263, 12770731

3523. MAR01917
   cholesterol [cytosol] <=> cholesterol [lysosome]
   Genes: HDLBP or NPC1

3524. MAR05045
   cholesterol [lysosome] => cholesterol [endoplasmic reticulum] Closed in the default model.

3525. ATP-Binding Cassette (ABC) Tcdb:3.A.1.204.5 (MAR02221)
   ATP [endoplasmic reticulum] + cholesterol [endoplasmic reticulum] + H2O [endoplasmic reticulum] => ADP [endoplasmic reticulum] + cholesterol [extracellular] + H+ [endoplasmic reticulum] + Pi [endoplasmic reticulum]
   Genes: ABCG5 and ABCG8
   Evidence: PMID 15209530 Closed in the default model.

3526. MAR01916
   cholesterol [cytosol] <=> cholesterol [Golgi apparatus]
   Genes: HDLBP or NPC1

3527. MAR08661
   ATP [cytosol] + cholesterol [Golgi apparatus] + H2O [cytosol] => ADP [cytosol] + cholesterol [cytosol] + H+ [cytosol] + Pi [cytosol]
   Genes: ABCA1

3528. MAR01530
   cholesterol [cytosol] => cholesterol [endoplasmic reticulum] Closed in the default model.

3529. MAR04321
   fructose [cytosol] <=> fructose [extracellular]
   Genes: SLC2A9 or SLC2A11 or SLC2A8 or SLC2A5 or SLC2A2 or SLC2A7
   Evidence: PMID 12750891

3530. MAR08872
   fructose [extracellular] + Na+ [extracellular] => fructose [cytosol] + Na+ [cytosol]
   Genes: SLC5A9 Closed in the default model.

3531. MAR04844, EC 2.3.1.85
   adenosine [cytosol] + inosine [extracellular] <=> adenosine [extracellular] + inosine [cytosol]
   Genes: FASN
   Evidence: PMID 1550832, 8438778

3532. MAR04845
   adenosine [extracellular] + Na+ [extracellular] => adenosine [cytosol] + Na+ [cytosol]
   Genes: SLC28A2 or SLC28A1 or SLC28A3
   Evidence: PMID 12856181, 10772724 Closed in the default model.

3533. MAR05032
   adenosine [cytosol] <=> adenosine [extracellular]
   Genes: SLC29A1 or SLC29A4 or SLC29A2
   Evidence: PMID 12838422, 12006583, 14747464, 16595656, 17187757, 17279066, 7479738

3534. MAR06355
   adenosine [extracellular] + 2 Na+ [extracellular] => adenosine [cytosol] + 2 Na+ [cytosol]
   Genes: SLC28A3
   Evidence: PMID 12856181 Closed in the default model.

3535. MAR05031
   adenosine [cytosol] <=> adenosine [mitochondria]
   Genes: SLC29A1
   Evidence: PMID 12838422, 12006583, 14747464, 16595656, 17187757, 17279066, 7479738

3536. MAR07714
   adenosine [cytosol] => adenosine [lysosome]
   Genes: SLC29A3 Closed in the default model.

3537. Adenosine Transport Cnt3 (MAR11395)
   adenosine [extracellular] + H+ [extracellular] => adenosine [cytosol] + H+ [cytosol]
   Genes: SLC29A4 or SLC28A3 Closed in the default model.

3538. MAR05042
   inosine [cytosol] => inosine [extracellular]
   Genes: SLC29A1 or SLC29A2
   Evidence: PMID 12838422, 12006583, 14747464, 16595656, 17187757, 17279066, 7479738 Closed in the default model.

3539. MAR06353
   inosine [extracellular] + Na+ [extracellular] => inosine [cytosol] + Na+ [cytosol]
   Genes: SLC28A2 or SLC28A3
   Evidence: PMID 12856181, 10772724 Closed in the default model.

3540. MAR06357
   inosine [extracellular] + 2 Na+ [extracellular] => inosine [cytosol] + 2 Na+ [cytosol]
   Genes: SLC28A3
   Evidence: PMID 12856181 Closed in the default model.

3541. Inosine Transport in via Proton Symport, Reversible (MAR11415)
   H+ [extracellular] + inosine [extracellular] => H+ [cytosol] + inosine [cytosol]
   Genes: SLC28A3 Closed in the default model.

3542. MAR04861
   inositol [cytosol] <=> inositol [extracellular]
   Genes: SLC2A13
   Evidence: PMID 10785372, 1313850, 1992775, 3085711, 7822436, 8240303

3543. MAR08911
   inositol [extracellular] + Na+ [extracellular] => inositol [cytosol] + Na+ [cytosol]
   Genes: SLC5A3 Closed in the default model.

3544. MAR04860
   inositol [cytosol] => inositol [endoplasmic reticulum]
   Evidence: PMID 10785372, 1313850, 1992775, 3085711, 7822436, 8240303

3545. MAR08912
   inositol [extracellular] + 2 Na+ [extracellular] => inositol [cytosol] + 2 Na+ [cytosol]
   Genes: SLC5A11 or SLC5A3 Closed in the default model.

3546. MAR09611
   H+ [extracellular] + inositol [extracellular] => H+ [cytosol] + inositol [cytosol]
   Genes: SLC2A13

3547. MAR04958
   ribose [cytosol] <=> ribose [extracellular]
   Evidence: PMID 15234337

3548. Ribose Transport in via Proton Symporter (MAR01707)
   H+ [extracellular] + ribose [extracellular] => H+ [cytosol] + ribose [cytosol]
   Evidence: PMID 15234337 Closed in the default model.

3549. MAR04983
   Na+ [extracellular] + thymidine [extracellular] => Na+ [cytosol] + thymidine [cytosol]
   Genes: SLC28A1
   Evidence: PMID 12856181, 10772724 Closed in the default model.

3550. MAR05034
   thymidine [cytosol] <=> thymidine [extracellular]
   Genes: SLC29A1 or SLC29A2
   Evidence: PMID 12838422, 12006583, 14747464, 16595656, 17187757, 17279066, 7479738

3551. MAR06356
   2 Na+ [extracellular] + thymidine [extracellular] => 2 Na+ [cytosol] + thymidine [cytosol]
   Genes: SLC28A3
   Evidence: PMID 12856181 Closed in the default model.

3552. MAR05033
   thymidine [cytosol] <=> thymidine [mitochondria]
   Genes: SLC29A1
   Evidence: PMID 12838422, 12006583, 14747464, 16595656, 17187757, 17279066, 7479738

3553. MAR07726
   thymidine [cytosol] => thymidine [lysosome]
   Genes: SLC29A3 Closed in the default model.

3554. Thymidine Transport in via Proton Symport Reversible (MAR11417)
   H+ [extracellular] + thymidine [extracellular] => H+ [cytosol] + thymidine [cytosol]
   Genes: SLC28A3 Closed in the default model.

3555. MAR04989
   nicotinate [cytosol] => nicotinate [extracellular]
   Evidence: PMID 17928533 Closed in the default model.

3556. Transport of Nicotinate (MAR07154)
   H+ [extracellular] + nicotinate [extracellular] => H+ [cytosol] + nicotinate [cytosol]
   Genes: SLC22A13
   Evidence: PMID 18411268, 15728713 Closed in the default model.

3557. Nicotinate Transport by Smct1 (MAR09896)
   Na+ [extracellular] + nicotinate [extracellular] <=> Na+ [cytosol] + nicotinate [cytosol]
   Genes: SLC5A8

3558. MAR04992
   creatine [cytosol] <=> creatine [extracellular]
   Genes: SLC6A8
   Evidence: PMID 11165387, 12110547, 12145274, 15918910, 3896131, 9386672

3559. MAR08429
   creatine [extracellular] + 2 Na+ [extracellular] => creatine [cytosol] + 2 Na+ [cytosol]
   Genes: SLC6A8 Closed in the default model.

3560. MAR08428
   creatine [cytosol] => creatine [mitochondria] Closed in the default model.

3561. MAR05003
   cytidine [cytosol] <=> cytidine [extracellular]
   Genes: SLC29A1 or SLC29A2
   Evidence: PMID 12838422, 12006583, 14747464, 16595656, 17187757, 17279066, 7479738

3562. MAR05038
   cytidine [extracellular] + Na+ [extracellular] => cytidine [cytosol] + Na+ [cytosol]
   Genes: SLC28A1
   Evidence: PMID 12856181, 10772724 Closed in the default model.

3563. MAR07723
   cytidine [cytosol] <=> cytidine [mitochondria]
   Genes: SLC29A1

3564. MAR08447
   cytidine [cytosol] => cytidine [nucleus] Closed in the default model.

3565. MAR07722
   cytidine [cytosol] => cytidine [lysosome]
   Genes: SLC29A3 Closed in the default model.

3566. MAR06361
   cytidine [extracellular] + 2 Na+ [extracellular] => cytidine [cytosol] + 2 Na+ [cytosol]
   Genes: SLC28A3
   Evidence: PMID 12856181 Closed in the default model.

3567. Cytidine Transport in via Proton Symport, Reversible (MAR11397)
   cytidine [extracellular] + H+ [extracellular] => cytidine [cytosol] + H+ [cytosol]
   Genes: SLC28A3 Closed in the default model.

3568. MAR05008
   deoxyuridine [cytosol] <=> deoxyuridine [extracellular]
   Genes: SLC29A1 or SLC29A2
   Evidence: PMID 12838422, 12006583, 14747464, 16595656, 17187757, 17279066, 7479738

3569. MAR06352
   deoxyuridine [extracellular] + Na+ [extracellular] => deoxyuridine [cytosol] + Na+ [cytosol]
   Genes: SLC28A2 or SLC28A1 or SLC28A3
   Evidence: PMID 12856181, 10772724 Closed in the default model.

3570. MAR08868
   deoxyuridine [cytosol] => deoxyuridine [nucleus] Closed in the default model.

3571. MAR06362
   deoxyuridine [extracellular] + 2 Na+ [extracellular] => deoxyuridine [cytosol] + 2 Na+ [cytosol]
   Genes: SLC28A3
   Evidence: PMID 12856181 Closed in the default model.

3572. MAR05013
   spermine [cytosol] <=> spermine [extracellular]
   Genes: SLC22A1
   Evidence: PMID 1526979

3573. Spermine Transport via Proton Antiport (MAR11317)
   H+ [cytosol] + spermine [extracellular] => H+ [extracellular] + spermine [cytosol]
   Evidence: PMID 21749716 Closed in the default model.

3574. MAR05021
   ascorbate [extracellular] + Na+ [extracellular] => ascorbate [cytosol] + Na+ [cytosol]
   Genes: SLC23A2 or SLC23A1
   Evidence: PMID 14977409 Closed in the default model.

3575. MAR08618
   ascorbate [cytosol] => ascorbate [extracellular] Closed in the default model.

3576. MAR06275
   ascorbate [extracellular] + 2 Na+ [extracellular] => ascorbate [cytosol] + 2 Na+ [cytosol]
   Genes: SLC23A2 or SLC23A1
   Evidence: PMID 12845532 Closed in the default model.

3577. Transport of L-Ascorbate by Svct1 Or Svct2 Transporter (MAR06864)
   ascorbate [extracellular] + ATP [cytosol] + H2O [cytosol] + 2 Na+ [extracellular] => ADP [cytosol] + ascorbate [cytosol] + H+ [cytosol] + 2 Na+ [cytosol] + Pi [cytosol]
   Genes: SLC23A2 or SLC23A1
   Evidence: PMID 18094143, 11396616, 17222174 Closed in the default model.

3578. MAR05035
   uridine [cytosol] <=> uridine [extracellular]
   Genes: SLC29A1 or SLC29A2
   Evidence: PMID 12838422, 12006583, 14747464, 16595656, 17187757, 17279066, 7479738

3579. MAR06351
   Na+ [extracellular] + uridine [extracellular] => Na+ [cytosol] + uridine [cytosol]
   Genes: SLC28A2 or SLC28A1
   Evidence: PMID 12856181, 10772724 Closed in the default model.

3580. MAR07719
   uridine [cytosol] => uridine [mitochondria]
   Genes: SLC29A1 Closed in the default model.

3581. MAR08862
   uridine [cytosol] => uridine [nucleus] Closed in the default model.

3582. MAR07718
   uridine [cytosol] => uridine [lysosome]
   Genes: SLC29A3 Closed in the default model.

3583. MAR06358
   2 Na+ [extracellular] + uridine [extracellular] => 2 Na+ [cytosol] + uridine [cytosol]
   Genes: SLC28A3
   Evidence: PMID 12856181 Closed in the default model.

3584. Uridine Transport in via Proton Symport Reversible (MAR11418)
   H+ [extracellular] + uridine [extracellular] => H+ [cytosol] + uridine [cytosol]
   Genes: SLC28A3 Closed in the default model.

3585. MAR05039
   deoxyadenosine [extracellular] + Na+ [extracellular] => deoxyadenosine [cytosol] + Na+ [cytosol]
   Genes: SLC28A1
   Evidence: PMID 12856181, 10772724 Closed in the default model.

3586. MAR06367
   deoxyadenosine [cytosol] => deoxyadenosine [extracellular]
   Genes: SLC29A1 or SLC29A2
   Evidence: PMID 12838422, 12006583, 14747464, 16595656, 17187757, 17279066, 7479738 Closed in the default model.

3587. MAR06363
   deoxyadenosine [extracellular] + 2 Na+ [extracellular] => deoxyadenosine [cytosol] + 2 Na+ [cytosol]
   Genes: SLC28A3
   Evidence: PMID 12856181 Closed in the default model.

3588. MAR05040
   deoxycytidine [extracellular] + Na+ [extracellular] => deoxycytidine [cytosol] + Na+ [cytosol]
   Genes: SLC28A1
   Evidence: PMID 12856181, 10772724 Closed in the default model.

3589. MAR06368
   deoxycytidine [cytosol] <=> deoxycytidine [extracellular]
   Genes: SLC29A1 or SLC29A2
   Evidence: PMID 12838422, 12006583, 14747464, 16595656, 17187757, 17279066, 7479738

3590. MAR06364
   deoxycytidine [extracellular] + 2 Na+ [extracellular] => deoxycytidine [cytosol] + 2 Na+ [cytosol]
   Genes: SLC28A3
   Evidence: PMID 12856181 Closed in the default model.

3591. MAR08475
   deoxycytidine [cytosol] <=> deoxycytidine [mitochondria]
   Genes: SLC29A1 or SLC29A2
   Evidence: PMID 12838422, 12006583, 14747464, 16595656, 17187757, 17279066, 7479738